De Novo Triacylglycerol Biosynthesis TG(i-19:0/i-24:0/i-13:0) (SMP0111002, PW112045)

Organism: Bos taurus
Category: Metabolic
Propagated by homology from PW040731

Reactions:
1. NADH + Dihydroxyacetone phosphate + Hydrogen Ion => NAD + Glycerol 3-phosphate; enzyme: Glycerol-3-phosphate dehydrogenase [NAD(+)], cytoplasmic (GPD1)
2. Isononadecanoyl-CoA + Glycerol 3-phosphate => Coenzyme A + LPA(i-19:0/0:0); enzyme: Dihydroxyacetone phosphate acyltransferase (GNPAT)
3. Transport: LPA(i-19:0/0:0) [Mitochondrial Outer Membrane] => LPA(i-19:0/0:0) [Endoplasmic Reticulum Membrane]
4. Isotetracosanoyl-CoA + LPA(i-19:0/0:0) => Coenzyme A + PA(i-19:0/i-24:0); enzyme: 1-acyl-sn-glycerol-3-phosphate acyltransferase alpha (AGPAT1)
5. Water + PA(i-19:0/i-24:0) => DG(i-19:0/i-24:0/0:0) + Phosphate; enzyme: Lipin 1 (LPIN1)
6. DG(i-19:0/i-24:0/0:0) + Isotridecanoyl-CoA => Coenzyme A + TG(i-19:0/i-24:0/i-13:0); enzyme: Diacylglycerol O-acyltransferase 1 (DGAT1)

Linked pathways:
Glycolysis via Dihydroxyacetone phosphate

Proteins:
Glycerol-3-phosphate dehydrogenase [NAD(+)], cytoplasmic (GPD1, Q5EA88); Dihydroxyacetone phosphate acyltransferase (GNPAT, A4IF87); Lipin 1 (LPIN1, E1BPE8); Diacylglycerol O-acyltransferase 1 (DGAT1, Q8MK44); 1-acyl-sn-glycerol-3-phosphate acyltransferase alpha (AGPAT1, Q95JH2)

Metabolites:
Coenzyme A; DG(i-19:0/i-24:0/0:0); Dihydroxyacetone phosphate; Glycerol 3-phosphate; Hydrogen Ion; Isononadecanoyl-CoA; Isotetracosanoyl-CoA; Isotridecanoyl-CoA; LPA(i-19:0/0:0); NAD; NADH; PA(i-19:0/i-24:0); Phosphate; TG(i-19:0/i-24:0/i-13:0); Water

Description:
A triglyceride (TG, triacylglycerol, TAG, or triacylglyceride) is an ester derived from glycerol and three fatty acids. Triglycerides are the main constituents of body fat in humans and other animals, as well as vegetable fat. They are also present in the blood to enable the bidirectional transference of adipose fat and blood glucose from the liver, and are a major component of human skin oils (Wikipedia). De novo biosynthesis of triglycerides is also known as the phosphatidic acid pathway, and it is mainly associated with the liver and adipose tissue. All membrane-localized enzymes are coloured dark green in the image. First, dihydroxyacetone phosphate (or glycerone phosphate) from glycolysis is used by the cytosolic enzyme glycerol-3-phosphate dehydrogenase [NAD(+)] to synthesize sn-glycerol 3-phosphate. Second, the mitochondrial outer membrane enzyme glycerol-3-phosphate acyltransferase esterifies an acyl-group to the sn-1 position of sn-glycerol 3-phosphate to form 1-acyl-sn-glycerol 3-phosphate (lysophosphatidic acid or LPA). The next three steps are localized to the endoplasmic reticulum membrane. The enzyme 1-acyl-sn-glycerol-3-phosphate acyltransferase converts LPA into phosphatidic acid (1,2-diacyl-sn-glycerol 3-phosphate) by esterifying an acyl-group to the sn-2 position of the glycerol backbone. Next, magnesium-dependent phosphatidate phosphatase catalyzes the conversion of phosphatidic acid into diacylglycerol. Last, the enzyme diacylglycerol O-acyltransferase synthesizes triacylglycerol from diacylglycerol and a fatty acyl-CoA.

References:
PMID 8944226